Cardiolipin Biosynthesis CL(i-12:0/i-14:0/i-17:0/i-19:0) (SMP0051920, PW052828)

Organism: Homo sapiens
Category: Disease

Summary
Cardiolipin (CL) is an important component of the inner mitochondrial membrane where it constitutes about 20% of the total lipid composition. It is essential for the optimal function of numerous enzymes that are involved in mitochondrial energy metabolism. (Wikipedia) Cardiolipin biosynthesis occurs mainly in the mitochondria, but there also exists an alternative synthesis route for CDP-diacylglycerol that takes place in the endoplasmic reticulum. This second route may supplement this pathway. All membrane-localized enzymes are coloured dark green in the image. First, dihydroxyacetone phosphate (or glycerone phosphate) from glycolysis is used by the cytosolic enzyme glycerol-3-phosphate dehydrogenase [NAD(+)] to synthesize sn-glycerol 3-phosphate. Second, the mitochondrial outer membrane enzyme glycerol-3-phosphate acyltransferase esterifies an acyl-group to the sn-1 position of sn-glycerol 3-phosphate to form 1-acyl-sn-glycerol 3-phosphate (lysophosphatidic acid or LPA). Third, the enzyme 1-acyl-sn-glycerol-3-phosphate acyltransferase converts LPA into phosphatidic acid (PA or 1,2-diacyl-sn-glycerol 3-phosphate) by esterifying an acyl-group to the sn-2 position of the glycerol backbone. PA is then transferred to the inner mitochondrial membrane to continue cardiolipin synthesis. Fourth, magnesium-dependent phosphatidate cytidylyltransferase catalyzes the conversion of PA into CDP-diacylglycerol. Fifth, CDP-diacylglycerol--glycerol-3-phosphate 3-phosphatidyltransferase synthesizes phosphatidylglycerophosphate (PGP). Sixth, phosphatidylglycerophosphatase and protein-tyrosine phosphatase dephosphorylates PGP to form phosphatidylglycerol (PG). Last, cardiolipin synthase catalyzes the synthesis of cardiolipin by transferring a phosphatidyl group from a second CDP-diacylglycerol to PG. It requires a divalent metal cation cofactor. Newly synthesized cardiolipins undergo remodeling, a process carried out by the enzyme tafazzin. A mutated tafazzin gene disrupts this post-synthetic remodeling and causes Barth syndrome (BTHS), an X-linked human disease (PMID: 16973164). BTHS patients seem to lack acyl specificity and consequently, many potential cardiolipin species can exist (PMID: 16226238).

Proteins
Phosphatidate cytidylyltransferase 2 (CDS2, O95674); Cardiolipin synthase (CRLS1, Q9UJA2); CDP-diacylglycerol--glycerol-3-phosphate 3-phosphatidyltransferase, mitochondrial (PGS1, Q32NB8); Glycerol-3-phosphate acyltransferase 1, mitochondrial (GPAM, Q9HCL2); Glycerol-3-phosphate dehydrogenase [NAD(+)], cytoplasmic (GPD1, P21695); Phosphatidylglycerophosphatase and protein-tyrosine phosphatase 1 (PTPMT1, Q8WUK0); 1-acyl-sn-glycerol-3-phosphate acyltransferase epsilon (AGPAT5, Q9NUQ2)

Metabolites
CDP-DG(i-12:0/i-14:0); CDP-DG(i-17:0/i-19:0); CL(i-12:0/i-14:0/i-17:0/i-19:0); Coenzyme A; Cytidine monophosphate; Cytidine triphosphate; Dihydroxyacetone phosphate; Glycerol 3-phosphate; Hydrogen Ion; Isododecanoyl-CoA; Isotetradecanoyl-CoA; LPA(i-12:0/0:0); NAD; NADH; PA(i-12:0/i-14:0); PG(i-12:0/i-14:0); PGP(i-12:0/i-14:0); Phosphate; Pyrophosphate; Water

Reactions
1. NADH + Dihydroxyacetone phosphate + Hydrogen Ion => NAD + Glycerol 3-phosphate; catalysed by Glycerol-3-phosphate dehydrogenase [NAD(+)], cytoplasmic (GPD1)
2. Isododecanoyl-CoA + Glycerol 3-phosphate => Coenzyme A + LPA(i-12:0/0:0); catalysed by Glycerol-3-phosphate acyltransferase 1, mitochondrial (GPAM)
3. LPA(i-12:0/0:0) + Isotetradecanoyl-CoA => Coenzyme A + PA(i-12:0/i-14:0); catalysed by 1-acyl-sn-glycerol-3-phosphate acyltransferase epsilon (AGPAT5)
4. PA(i-12:0/i-14:0) + Cytidine triphosphate => Pyrophosphate + CDP-DG(i-12:0/i-14:0); catalysed by Phosphatidate cytidylyltransferase 2 (CDS2); EC 2.7.7.41
5. Glycerol 3-phosphate + CDP-DG(i-12:0/i-14:0) => Cytidine monophosphate + PGP(i-12:0/i-14:0); catalysed by CDP-diacylglycerol--glycerol-3-phosphate 3-phosphatidyltransferase, mitochondrial (PGS1); EC 2.7.8.5
6. PGP(i-12:0/i-14:0) + Water => PG(i-12:0/i-14:0) + Phosphate; catalysed by Phosphatidylglycerophosphatase and protein-tyrosine phosphatase 1 (PTPMT1)
7. PG(i-12:0/i-14:0) + CDP-DG(i-17:0/i-19:0) => Cytidine monophosphate + CL(i-12:0/i-14:0/i-17:0/i-19:0); catalysed by Cardiolipin synthase (CRLS1)

Linked pathways
Glycolysis via Dihydroxyacetone phosphate

References
PMID 16678169, PMID 21173190, PMID 22409430, PMID 18238778, PMID 16460752, PMID 24549054, PMID 7772607, PMID 14702039, PMID 17974005